Cardiolipin Biosynthesis CL(i-12:0/a-15:0/i-12:0/i-17:0) (SMP0049886, PW050794)

Organism: Homo sapiens
Category: Disease

Description
Cardiolipin (CL) is an important component of the inner mitochondrial membrane where it constitutes about 20% of the total lipid composition. It is essential for the optimal function of numerous enzymes that are involved in mitochondrial energy metabolism. (Wikipedia) Cardiolipin biosynthesis occurs mainly in the mitochondria, but there also exists an alternative synthesis route for CDP-diacylglycerol that takes place in the endoplasmic reticulum. This second route may supplement this pathway. All membrane-localized enzymes are coloured dark green in the image. First, dihydroxyacetone phosphate (or glycerone phosphate) from glycolysis is used by the cytosolic enzyme glycerol-3-phosphate dehydrogenase [NAD(+)] to synthesize sn-glycerol 3-phosphate. Second, the mitochondrial outer membrane enzyme glycerol-3-phosphate acyltransferase esterifies an acyl-group to the sn-1 position of sn-glycerol 3-phosphate to form 1-acyl-sn-glycerol 3-phosphate (lysophosphatidic acid or LPA). Third, the enzyme 1-acyl-sn-glycerol-3-phosphate acyltransferase converts LPA into phosphatidic acid (PA or 1,2-diacyl-sn-glycerol 3-phosphate) by esterifying an acyl-group to the sn-2 position of the glycerol backbone. PA is then transferred to the inner mitochondrial membrane to continue cardiolipin synthesis. Fourth, magnesium-dependent phosphatidate cytidylyltransferase catalyzes the conversion of PA into CDP-diacylglycerol. Fifth, CDP-diacylglycerol--glycerol-3-phosphate 3-phosphatidyltransferase synthesizes phosphatidylglycerophosphate (PGP). Sixth, phosphatidylglycerophosphatase and protein-tyrosine phosphatase dephosphorylates PGP to form phosphatidylglycerol (PG). Last, cardiolipin synthase catalyzes the synthesis of cardiolipin by transferring a phosphatidyl group from a second CDP-diacylglycerol to PG. It requires a divalent metal cation cofactor. Newly synthesized cardiolipins undergo remodeling, a process carried out by the enzyme tafazzin. A mutated tafazzin gene disrupts this post-synthetic remodeling and causes Barth syndrome (BTHS), an X-linked human disease (PMID: 16973164). BTHS patients seem to lack acyl specificity and consequently, many potential cardiolipin species can exist (PMID: 16226238).

Proteins
Phosphatidate cytidylyltransferase 2 (CDS2, O95674); Cardiolipin synthase (CRLS1, Q9UJA2); CDP-diacylglycerol--glycerol-3-phosphate 3-phosphatidyltransferase, mitochondrial (PGS1, Q32NB8); Glycerol-3-phosphate acyltransferase 1, mitochondrial (GPAM, Q9HCL2); Glycerol-3-phosphate dehydrogenase [NAD(+)], cytoplasmic (GPD1, P21695); Phosphatidylglycerophosphatase and protein-tyrosine phosphatase 1 (PTPMT1, Q8WUK0); 1-acyl-sn-glycerol-3-phosphate acyltransferase epsilon (AGPAT5, Q9NUQ2)

Metabolites
Anteisopentadecanoyl-CoA; CDP-DG(i-12:0/a-15:0); CDP-DG(i-12:0/i-17:0); CL(i-12:0/a-15:0/i-12:0/i-17:0); Coenzyme A; Cytidine monophosphate; Cytidine triphosphate; Dihydroxyacetone phosphate; Glycerol 3-phosphate; Hydrogen Ion; Isododecanoyl-CoA; LPA(i-12:0/0:0); NAD; NADH; PA(i-12:0/a-15:0); PG(i-12:0/a-15:0); PGP(i-12:0/a-15:0); Phosphate; Pyrophosphate; Water

Reactions
1. NADH + Dihydroxyacetone phosphate + Hydrogen Ion => NAD + Glycerol 3-phosphate; catalyst: Glycerol-3-phosphate dehydrogenase [NAD(+)], cytoplasmic (GPD1)
2. Isododecanoyl-CoA + Glycerol 3-phosphate => Coenzyme A + LPA(i-12:0/0:0); catalyst: Glycerol-3-phosphate acyltransferase 1, mitochondrial (GPAM)
3. LPA(i-12:0/0:0) + Anteisopentadecanoyl-CoA => Coenzyme A + PA(i-12:0/a-15:0); catalyst: 1-acyl-sn-glycerol-3-phosphate acyltransferase epsilon (AGPAT5)
4. Cytidine triphosphate + PA(i-12:0/a-15:0) => CDP-DG(i-12:0/a-15:0) + Pyrophosphate; catalyst: Phosphatidate cytidylyltransferase 2 (CDS2); EC 2.7.7.41
5. CDP-DG(i-12:0/a-15:0) + Glycerol 3-phosphate => Cytidine monophosphate + PGP(i-12:0/a-15:0); catalyst: CDP-diacylglycerol--glycerol-3-phosphate 3-phosphatidyltransferase, mitochondrial (PGS1); EC 2.7.8.5
6. Water + PGP(i-12:0/a-15:0) => PG(i-12:0/a-15:0) + Phosphate; catalyst: Phosphatidylglycerophosphatase and protein-tyrosine phosphatase 1 (PTPMT1)
7. CDP-DG(i-12:0/i-17:0) + PG(i-12:0/a-15:0) => Cytidine monophosphate + CL(i-12:0/a-15:0/i-12:0/i-17:0); catalyst: Cardiolipin synthase (CRLS1)

Linked pathways
Glycolysis via Dihydroxyacetone phosphate

References
PMID 16678169, PMID 21173190, PMID 22409430, PMID 18238778, PMID 16460752, PMID 24549054, PMID 7772607, PMID 14702039, PMID 17974005